# Phenylalanine, tyrosine and tryptophan biosynthesis - Dysgonomonas sp. HDW5B
KEGG pathway dyh00400
Organism: Dysgonomonas sp. HDW5B (Prokaryotes > Bacteria > Bacteroidota > Dysgonomonas)
Projected from a reference pathway through KEGG orthologs, so not all of it need apply to this organism.
Only part of this genome's gene assignments is listed here.
Class: Metabolism > Amino acid metabolism

## Tryptophan biosynthesis, chorismate => tryptophan (module M00023, complete in this genome)
1. Chorismate => Anthranilate. Chorismate + Ammonia <=> Anthranilate + Pyruvate + H2O (R00985, EC 4.1.3.27). Catalysed by anthranilate synthase component I: G7051_15770; anthranilate synthase component II: G7051_15775. Alternatively: Chorismate + L-Glutamine <=> Anthranilate + Pyruvate + L-Glutamate (R00986, EC 4.1.3.27). Catalysed by anthranilate synthase component I: G7051_15770; anthranilate synthase component II: G7051_15775.
2. Anthranilate <=> N-(5-Phospho-D-ribosyl)anthranilate. N-(5-Phospho-D-ribosyl)anthranilate + Diphosphate <=> Anthranilate + 5-Phospho-alpha-D-ribose 1-diphosphate (R01073, EC 2.4.2.18). Catalysed by anthranilate phosphoribosyltransferase: trpD (G7051_15785).
3. N-(5-Phospho-D-ribosyl)anthranilate <=> 1-(2-Carboxyphenylamino)-1-deoxy-D-ribulose 5-phosphate (R03509, EC 5.3.1.24). Catalysed by phosphoribosylanthranilate isomerase: G7051_15805.
4. 1-(2-Carboxyphenylamino)-1-deoxy-D-ribulose 5-phosphate <=> Indoleglycerol phosphate. 1-(2-Carboxyphenylamino)-1-deoxy-D-ribulose 5-phosphate <=> Indoleglycerol phosphate + CO2 + H2O (R03508, EC 4.1.1.48). Catalysed by indole-3-glycerol phosphate synthase: trpC (G7051_15800).
5. Indoleglycerol phosphate <=> L-Tryptophan. L-Serine + Indoleglycerol phosphate <=> L-Tryptophan + D-Glyceraldehyde 3-phosphate + H2O (R02722, EC 4.2.1.20). Catalysed by tryptophan synthase alpha chain: G7051_15810; tryptophan synthase beta chain: trpB (G7051_15765); tryptophan synthase beta chain: G7051_15780.

## Shikimate pathway, phosphoenolpyruvate + erythrose-4P => chorismate (module M00022, partly present)
1. Phosphoenolpyruvate + D-Erythrose 4-phosphate => 2-Dehydro-3-deoxy-D-arabino-heptonate 7-phosphate. Reaction R01826.
2. 2-Dehydro-3-deoxy-D-arabino-heptonate 7-phosphate => 3-Dehydroquinate. 2-Dehydro-3-deoxy-D-arabino-heptonate 7-phosphate <=> 3-Dehydroquinate + Orthophosphate (R03083, EC 4.2.3.4). Catalysed by 3-dehydroquinate synthase: aroB (G7051_15295).
3. 3-Dehydroquinate <=> 3-Dehydroshikimate. 3-Dehydroquinate <=> 3-Dehydroshikimate + H2O (R03084, EC 4.2.1.10). Catalysed by 3-dehydroquinate dehydratase II: aroQ (G7051_05995).
4. 3-Dehydroshikimate <=> Shikimate. Reaction R02413.
5. Shikimate => Shikimate 3-phosphate. ATP + Shikimate <=> ADP + Shikimate 3-phosphate (R02412, EC 2.7.1.71). Catalysed by shikimate kinase: G7051_17120.
6. Shikimate 3-phosphate <=> 5-O-(1-Carboxyvinyl)-3-phosphoshikimate. Phosphoenolpyruvate + Shikimate 3-phosphate <=> Orthophosphate + 5-O-(1-Carboxyvinyl)-3-phosphoshikimate (R03460, EC 2.5.1.19). Catalysed by 3-phosphoshikimate 1-carboxyvinyltransferase: G7051_04070.
7. 5-O-(1-Carboxyvinyl)-3-phosphoshikimate => Chorismate. 5-O-(1-Carboxyvinyl)-3-phosphoshikimate <=> Chorismate + Orthophosphate (R01714, EC 4.2.3.5). Catalysed by chorismate synthase: aroC (G7051_01305).

## Phenylalanine biosynthesis, chorismate => phenylpyruvate => phenylalanine (module M00024, partly present)
1. Chorismate <=> Prephenate (R01715, EC 5.4.99.5). Catalysed by chorismate mutase: G7051_09470.
2. Prephenate => Phenylpyruvate. Prephenate <=> Phenylpyruvate + H2O + CO2 (R01373, EC 4.2.1.51). Catalysed by prephenate dehydratase: G7051_09485.
3. Phenylpyruvate <=> L-Phenylalanine. L-Phenylalanine + 2-Oxoglutarate <=> Phenylpyruvate + L-Glutamate (R00694, EC 2.6.1.1, 2.6.1.9). Catalysed by aspartate aminotransferase: G7051_15050, G7051_16820; histidinol-phosphate aminotransferase: hisC (G7051_01570).

## Further reactions
- 3-(4-Hydroxyphenyl)pyruvate <=> L-Tyrosine. L-Tyrosine + 2-Oxoglutarate <=> 3-(4-Hydroxyphenyl)pyruvate + L-Glutamate (R00734, EC 2.6.1.1, 2.6.1.9). Catalysed by aspartate aminotransferase: G7051_15050, G7051_16820; histidinol-phosphate aminotransferase: hisC.
- L-Arogenate => L-Phenylalanine. L-Arogenate <=> L-Phenylalanine + H2O + CO2 (R00691, EC 4.2.1.51). Catalysed by prephenate dehydratase: G7051_09485.
- Indoleglycerol phosphate <=> Indole. Indoleglycerol phosphate <=> Indole + D-Glyceraldehyde 3-phosphate (R02340, EC 4.2.1.20). Catalysed by tryptophan synthase alpha chain: G7051_15810; tryptophan synthase beta chain: trpB; tryptophan synthase beta chain: G7051_15780.
- Indole => L-Tryptophan. L-Serine + Indole <=> L-Tryptophan + H2O (R00674, EC 4.2.1.20). Catalysed by tryptophan synthase alpha chain: G7051_15810; tryptophan synthase beta chain: trpB; tryptophan synthase beta chain: G7051_15780.

## Modules complete in this genome
- Tryptophan biosynthesis, chorismate => tryptophan (M00023)
